Path2Models BMID000000141457: Pentose and glucuronate interconversions
Organism: Denitrovibrio acetiphilus (strain DSM 12809 / N2460)
3 reactions and 6 genes.
The model assigns no subsystems; reactions are grouped by the KEGG pathway of their KEGG reaction, so a group may be only a fragment of its pathway. Arrows are two-way because the pipeline did not curate directions.

1. D-Ribulose-5-phosphate 3-epimerase (MNXR4653_i), EC 5.1.3.1
   D-xylulose 5-phosphate(2-) <-> D-ribulose 5-phosphate(2-)  (intracellular)
   Genes: Dacet_0440 or MetaCyc_GHC2_449_MONOMER

2. UTP:alpha-D-glucose-1-phosphate uridylyltransferase (MNXR37123_i), EC 2.7.7.9
   H(+) + diphosphate(3-) + UDP-D-glucose(2-) <-> H(+) + UTP (3-) + alpha-D-glucose 1-phosphate(2-)  (intracellular)
   Genes: Dacet_1839 or MetaCyc_GHC2_1863_MONOMER

3. UDP-glucose:NAD+ 6-oxidoreductase (MNXR24865_i), EC 1.1.1.22
   H2O + UDP-D-glucose(2-) + 2 NAD(+) <-> 3 H(+) + 2 NADH(2-) + UDP-alpha-D-glucuronate(3-)  (intracellular)
   Genes: Dacet_2439 or MetaCyc_GHC2_2475_MONOMER